filtered-Reactions.tbl (DriesClose/Validation-PaRMMoSaHN): Calvin-Benson-Bassham cycle
Organism: an organism or community that the file does not name
23 reactions and 10 genes.

- H2O + D-fructose-1,6-bisphosphate → Phosphate + D-fructose-6-phosphate in the cytosol. D-Fructose-1,6-bisphosphate 1-phosphohydrolase (EC 3.1.3.11), encoded by KDHFCO_01395.
- D-fructose-6-phosphate + Glyceraldehyde3-phosphate ⇌ D-Xylulose5-phosphate + D-Erythrose4-phosphate in the cytosol. D-Fructose 6-phosphate:D-glyceraldehyde-3-phosphate glycolaldehyde transferase (EC 2.2.1.1), encoded by KDHFCO_04545.
- D-Ribulose5-phosphate ⇌ D-Xylulose5-phosphate in the cytosol. D-Ribulose-5-phosphate 3-epimerase (EC 5.1.3.1), encoded by KDHFCO_05000 or KDHFCO_11400.
- Glyceraldehyde3-phosphate + Sedoheptulose7-phosphate ⇌ ribose-5-phosphate + D-Xylulose5-phosphate in the cytosol. Sedoheptulose-7-phosphate:D-glyceraldehyde-3-phosphate glycolaldehyde transferase (EC 2.2.1.1), encoded by KDHFCO_04545.
- ribose-5-phosphate ⇌ D-Ribulose5-phosphate in the cytosol. D-ribose-5-phosphate aldose-ketose-isomerase (EC 5.3.1.6), encoded by KDHFCO_13065.
- alpha-D-Ribose 5-phosphate ⇌ D-Ribulose5-phosphate in the cytosol. D-ribose-5-phosphate aldose-ketose-isomerase (EC 5.3.1.6), encoded by KDHFCO_13065.
- ribose-5-phosphate + Aminofructose 6-phosphate ⇌ Sedoheptulose7-phosphate + Iminoerythrose 4-phosphate in the cytosol. sedoheptulose-7-phosphate:D-glyceraldehyde-3-phosphate glycolaldehydetransferase (EC 2.2.1.1), encoded by KDHFCO_04545.
- TPP + Sedoheptulose7-phosphate ⇌ ribose-5-phosphate + 2-(1,2-Dihydroxyethyl)-TPP in the cytosol. D-Sedoheptulose-7-phosphate:thiamin diphosphate glycolaldehydetransferase (EC 2.2.1.1), encoded by KDHFCO_04545.
- TPP + D-Xylulose5-phosphate ⇌ Glyceraldehyde3-phosphate + 2-(1,2-Dihydroxyethyl)-TPP in the cytosol. D-xylulose-5-phosphate:thiamin diphosphate glycolaldehydetransferase (EC 2.2.1.1), encoded by KDHFCO_04545.
- Glyceraldehyde3-phosphate ⇌ Glycerone-phosphate in the cytosol. D-glyceraldehyde-3-phosphate aldose-ketose-isomerase (EC 5.3.1.1), encoded by KDHFCO_07435.
- D-fructose-1,6-bisphosphate ⇌ Glycerone-phosphate + Glyceraldehyde3-phosphate in the cytosol. D-fructose-1,6-bisphosphate D-glyceraldehyde-3-phosphate-lyase (glycerone-phosphate-forming) (EC 4.1.2.13, 4.1.2.7), encoded by KDHFCO_11230.
- Sedoheptulose 1,7-bisphosphate ⇌ Glycerone-phosphate + D-Erythrose4-phosphate in the cytosol. Sedoheptulose 1,7-bisphosphate D-glyceraldehyde-3-phosphate-lyase (EC 4.1.2.13, 4.1.2.7), encoded by KDHFCO_11230.
- D-fructose-1-phosphate ⇌ Glycerone-phosphate + D-Glyceraldehyde in the cytosol. D-Fructose 1-phosphate D-glyceraldehyde-3-phosphate-lyase (EC 4.1.2.13, 4.1.2.7), encoded by KDHFCO_11230.
- 1,6-di-O-phosphonato-beta-D-fructofuranose ⇌ Glycerone-phosphate + Glyceraldehyde3-phosphate in the cytosol. beta-D-fructose-1,6-bisphosphate D-glyceraldehyde-3-phosphate-lyase (glycerone-phosphate-forming) (EC 4.1.2.13, 4.1.2.7), encoded by KDHFCO_11230.
- Glyceraldehyde3-phosphate + Sedoheptulose7-phosphate ⇌ D-Xylulose5-phosphate + alpha-D-Ribose 5-phosphate in the cytosol. Sedoheptulose-7-phosphate:D-glyceraldehyde-3-phosphate glycolaldehyde transferase (EC 2.2.1.1), encoded by KDHFCO_04545.
- Glyceraldehyde3-phosphate + 6-O-phosphonato-beta-D-fructofuranose ⇌ D-Xylulose5-phosphate + D-Erythrose4-phosphate in the cytosol. beta-D-Fructose 6-phosphate:D-glyceraldehyde-3-phosphate glycolaldehyde transferase (EC 2.2.1.1), encoded by KDHFCO_04545.
- Aminofructose 6-phosphate + alpha-D-Ribose 5-phosphate ⇌ Sedoheptulose7-phosphate + Iminoerythrose 4-phosphate in the cytosol. sedoheptulose-7-phosphate:D-glyceraldehyde-3-phosphate glycolaldehydetransferase (EC 2.2.1.1), encoded by KDHFCO_04545.
- TPP + Sedoheptulose7-phosphate ⇌ 2-(1,2-Dihydroxyethyl)-TPP + alpha-D-Ribose 5-phosphate in the cytosol. D-Sedoheptulose-7-phosphate:thiamin diphosphate glycolaldehydetransferase (EC 2.2.1.1), encoded by KDHFCO_04545.
- ATP + 3-Phosphoglycerate ⇌ ADP + 1,3-Bisphospho-D-glycerate in the cytosol. ATP:3-phospho-D-glycerate 1-phosphotransferase (EC 2.7.2.3), encoded by KDHFCO_01325.
- H+ + NADPH + 1,3-Bisphospho-D-glycerate → Phosphate + NADP + Glyceraldehyde3-phosphate in the cytosol. D-Glyceraldehyde-3-phosphate:NADP+ oxidoreductase(phosphorylating) (EC 1.2.1.13), encoded by KDHFCO_02840 or KDHFCO_13210.
- H2O + 1,6-di-O-phosphonato-beta-D-fructofuranose → Phosphate + 6-O-phosphonato-beta-D-fructofuranose in the cytosol. beta-D-Fructose 1,6-bisphosphate 1-phosphohydrolase (EC 3.1.3.11), encoded by KDHFCO_01395.
- H2O + 1,6-di-O-phosphonato-beta-D-fructofuranose → Phosphate + D-fructose-6-phosphate in the cytosol. Fructose-bisphosphatase (EC 3.1.3.11), encoded by KDHFCO_01395.
- L-ribulose-5-phosphate ⇌ L-Xylulose 5-phosphate in the cytosol. Ribulose Phosphate 3 Epimerase (EC 5.1.3.1), encoded by KDHFCO_05000 or KDHFCO_11400.

Genes: KDHFCO_01395, KDHFCO_07435, KDHFCO_13065, KDHFCO_02840, KDHFCO_13210, KDHFCO_04545, KDHFCO_11230, KDHFCO_01325, KDHFCO_05000, KDHFCO_11400